Arginine and proline metabolism in Staphylococcus aureus M1016
Subsystem of AGORA2 Staphylococcus aureus M1016, a genome-scale metabolic model of Staphylococcus aureus M1016, version 2.01. It holds 24 reactions and 25 genes.

1. 5-deoxyadenosine nuclosidase
   5-Deoxyadenosine + H2O -> 5-deoxyribose + Adenine  (cytosol)

2. acetylornithine transaminase, EC 2.6.1.11
   N(2)-acetyl-L-ornithine + 2-Oxoglutarate <-> 2-acetamido-5-oxopentanoate + L-glutamate  (cytosol)
   Genes: 1158710.3.2394_7.peg
   MetaNetX MNXR30610

3. ornithine transacetylase, EC 2.3.1.35
   N(2)-acetyl-L-ornithine + L-glutamate <-> N-acetyl-L-glutamate(2-) + Ornithine  (cytosol)
   Genes: 1158710.3.1538_17.peg
   MetaNetX MNXR32051

4. acetylglutamate kinase, EC 2.7.2.8
   N-acetyl-L-glutamate(2-) + ATP -> N-acetyl-L-gamma-glutamyl phosphate(3-) + ADP  (cytosol)
   Genes: 1158710.3.2393_19_1.peg
   MetaNetX MNXR382

5. ornithine transaminase, EC 2.6.1.13
   2-Oxoglutarate + Ornithine -> L-Glutamate 5-semialdehyde + L-glutamate  (cytosol)
   Genes: U57_RS16105
   MetaNetX MNXR32050

6. Adenosylmethionine Decarboxylase, EC 4.1.1.50
   S-Adenosyl-L-methionine + H+ -> S-Adenosylmethioninamine + CO2  (cytosol)
   Rhea 15984; KEGG R00178; MetaNetX MNXR95455

7. allophanate hydrolase, EC 3.5.1.54
   Allophanate + H2O + 3 H+ -> 2 CO2 + 2 Ammonium  (cytosol)
   Genes: (U57_RS05275 or U57_RS09735) and (U57_RS09730 or U57_RS05280)
   MetaNetX MNXR81667

8. amidase, EC 3.5.1.4
   4-Guanidinobutanamide + H2O -> 4-Guanidinobutanoate + Ammonium  (cytosol)
   Genes: U57_RS11875
   MetaNetX MNXR81677

9. amidase, EC 3.5.1.4
   H2O + 2-Phenylacetamide -> Ammonium + phenylacetate  (cytosol)
   Genes: U57_RS11875
   MetaNetX MNXR81678

10. amidase, EC 3.5.1.4
   Acetamide + H2O -> Acetate + Ammonium  (cytosol)
   Genes: U57_RS11875
   MetaNetX MNXR81680

11. amidase, EC 3.5.1.4
   Acrylamide + H2O -> acrylate + Ammonium  (cytosol)
   Genes: U57_RS11875
   MetaNetX MNXR81681

12. Arginine deiminase, EC 3.5.3.6
   L-arginine + H2O -> L-citrulline + Ammonium  (cytosol)
   Genes: U57_RS14850
   MetaNetX MNXR81722

13. arginine decarboxylase, EC 4.1.1.19
   L-arginine + H+ -> agmatinium(2+) + CO2  (cytosol)
   Genes: U57_RS04080
   MetaNetX MNXR778

14. agmatinase, EC 3.5.3.11
   agmatinium(2+) + H2O -> Putrescine + Urea  (cytosol)
   MetaNetX MNXR558

15. urease, EC 3.5.1.5
   H2O + 2 H+ + Urea -> CO2 + 2 Ammonium  (cytosol)
   Genes: (U57_RS13145 and U57_RS13150 and U57_RS13140) or (U57_RS13165 and U57_RS13155 and U57_RS13160 and U57_RS13170)
   MetaNetX MNXR84402

16. Carbamate kinase, EC 2.7.2.2
   ATP + CO2 + Ammonium <-> ADP + Carbamoyl phosphate + 2 H+  (cytosol)
   Genes: U57_RS14835 or U57_RS07560
   MetaNetX MNXR81878

17. L-Erythro-4-Hydroxyglutamate:2-Oxoglutarate Aminotransferase, EC 2.6.1.1
   2-Oxoglutarate + erythro-4-hydroxy-L-glutamate(1-) -> 4-hydroxy-2-oxoglutarate(2-) + L-glutamate  (cytosol)
   Genes: U57_RS11510
   MetaNetX MNXR33771

18. methylthioadenosine nucleosidase, EC 3.2.2.16
   5-Methylthioadenosine + H2O -> 5-Methylthio-D-ribose + Adenine  (cytosol)
   Genes: U57_RS09680 and U57_RS09680
   MetaNetX MNXR3638

19. Nitric Oxide Synthase (Intermediate Forming), EC 1.14.13.39
   L-arginine + H+ + NADPH + O2 -> H2O + NADP+ + N-(omega)-Hydroxyarginine  (cytosol)
   Genes: U57_RS11405
   MetaNetX MNXR102006

20. N-(omega)-Hydroxyarginine,NADPH:oxygen oxidoreductase (nitric-oxide-forming), EC 1.14.13.165
   NADPH + 2 N-(omega)-Hydroxyarginine + 2 O2 -> 2 L-citrulline + 2 H2O + H+ + NADP+ + 2 Nitric oxide  (cytosol)
   Genes: U57_RS11405
   MetaNetX MNXR79457

21. L-ProlineNADP+ 5-oxidoreductase, EC 1.5.1.2
   NADP+ + L-proline <-> 1-Pyrroline-5-carboxylate + 2 H+ + NADPH  (cytosol)
   Genes: U57_RS09215
   MetaNetX MNXR7299

22. L-ProlineNAD+ 5-Oxidoreductase, EC 1.5.1.2, 1.5.99.8
   NAD+ + L-proline -> 1-Pyrroline-5-carboxylate + 2 H+ + NADH  (cytosol)
   Genes: U57_RS09215
   Rhea 14108; KEGG R01248; MetaNetX MNXR102303

23. Proline Dehydrogenase, EC 1.5.-.-, 1.5.99.8
   FAD + L-proline -> 1-Pyrroline-5-carboxylate + FADH2 + H+  (cytosol)
   Genes: U57_RS10485
   KEGG R10507; MetaNetX MNXR103187

24. Proline dehydrogenase (trans-4-Hydroxy-L-proline), EC 1.5.99.8
   trans-4-hydroxy-L-proline + FAD <-> L-1-Pyrroline-3-hydroxy-5-carboxylate + FADH2 + H+  (cytosol)
   Genes: U57_RS10485
   MetaNetX MNXR85051

Genes: 1158710.3.2393_19_1.peg, 1158710.3.2394_7.peg, U57_RS05275, U57_RS09735, U57_RS09730, U57_RS05280, U57_RS11875, U57_RS14850, U57_RS04080, U57_RS14835, U57_RS07560, U57_RS11510, U57_RS09680, U57_RS11405, U57_RS16105, 1158710.3.1538_17.peg, U57_RS09215, U57_RS10485, U57_RS13145, U57_RS13150, U57_RS13140, U57_RS13165, U57_RS13155, U57_RS13160, U57_RS13170